AGORA 1.03 Propionibacterium acidipropionici ATCC 4875: Lysine metabolism
Organism: Propionibacterium acidipropionici ATCC 4875
6 reactions and 6 genes.

reaction | equation | compartment | EC | gene rule | PMID
ACCOALYS2: Lysine biosynthesis AAA pathway 2/AcetylCoA to Lysine | N2-Acetyl-L-aminoadipyl-delta-phosphate + NADPH → N2-Acetyl-L-aminoadipate semialdehyde + NADP+ + phosphate | cytosol | - | g.25121.CDS.2900 | -
L2A6ODs: L-2-Amino-6-oxopimelate conversion to 2,3,4,5-Tetrahydrodipicolinate (spontaneous) | L-2-Amino-6-oxopimelate → H2O + H+ + 2,3,4,5-Tetrahydrodipicolinate | cytosol | - | unknown gene | -
THDPS: tetrahydrodipicolinate succinylase | H2O + Succinyl-CoA + 2,3,4,5-Tetrahydrodipicolinate → CoA + N-Succinyl-2-L-amino-6-oxoheptanedioate | cytosol | 2.3.1.117 | g.25121.CDS.1765 or g.25121.CDS.1765 | -
SDPDS: succinyl-diaminopimelate desuccinylase | H2O + N-Succinyl-LL-2,6-diaminoheptanedioate → LL-2,6-Diaminoheptanedioate + Succinate | cytosol | 3.5.1.18 | g.25121.CDS.1713 | -
DAPE: diaminopimelate epimerase | LL-2,6-Diaminoheptanedioate ⇌ meso-2,6-Diaminoheptanedioate | cytosol | 5.1.1.7 | g.25121.CDS.1807 | -
DAPDC: diaminopimelate decarboxylase | meso-2,6-Diaminoheptanedioate + H+ → CO2 + L-lysinium(1+) | cytosol | 4.1.1.20 | g.25121.CDS.1250 or g.25121.CDS.679 | -